# Microbial metabolism in diverse environments - Saxibacter everestensis (part 2 of 2)
KEGG pathway sevr01120
Organism: Saxibacter everestensis (Prokaryotes > Bacteria > Actinomycetota > Saxibacter)
Derived from the reference map by orthology, which does not show that the pathway is active here.

[Further reactions]
  L-Glutamate <=> 2-Oxoglutarate. L-Glutamate + NAD+ + H2O <=> 2-Oxoglutarate + Ammonia + NADH + H+ (R00243, EC 1.4.1.2). Catalysed by glutamate dehydrogenase: LWF01_11100.
  2-Oxoglutarate <=> Succinyl-CoA. 2-Oxoglutarate + CoA + NAD+ <=> Succinyl-CoA + CO2 + NADH + H+ (R08549, EC 1.2.1.105). Catalysed by dihydrolipoyl dehydrogenase: lpdA; multifunctional 2-oxoglutarate metabolism enzyme: LWF01_10160.
  4-Aminobutanoate <=> Succinate semialdehyde. 4-Aminobutanoate + 2-Oxoglutarate <=> Succinate semialdehyde + L-Glutamate (R01648, EC 2.6.1.19). Catalysed by 4-aminobutyrate aminotransferase: LWF01_14590; 4-aminobutyrate aminotransferase / (S)-3-amino-2-methylpropionate transaminase / 5-aminovalerate transaminase: gabT.
  L-Glutamate <=> L-Glutamyl-tRNA(Glu). tRNA(Glu) + L-Glutamate + ATP <=> L-Glutamyl-tRNA(Glu) + Diphosphate + AMP (R05578, EC 6.1.1.17). Catalysed by glutamyl-tRNA synthetase: gltX (LWF01_04495).
  L-Glutamyl-tRNA(Glu) <=> (S)-4-Amino-5-oxopentanoate. L-Glutamyl-tRNA(Glu) + NADPH + H+ <=> (S)-4-Amino-5-oxopentanoate + tRNA(Glu) + NADP+ (R04109, EC 1.2.1.70). Catalysed by glutamyl-tRNA reductase: LWF01_12745.
  (S)-4-Amino-5-oxopentanoate <=> 5-Aminolevulinate. 5-Aminolevulinate <=> (S)-4-Amino-5-oxopentanoate (R02272, EC 5.4.3.8). Catalysed by glutamate-1-semialdehyde 2,1-aminomutase: hemL (LWF01_12720).
  5-Aminolevulinate <=> Porphobilinogen. 2 5-Aminolevulinate <=> Porphobilinogen + 2 H2O (R00036, EC 4.2.1.24). Catalysed by porphobilinogen synthase: hemB (LWF01_12730).
  Porphobilinogen <=> Hydroxymethylbilane. 4 Porphobilinogen + H2O <=> Hydroxymethylbilane + 4 Ammonia (R00084, EC 2.5.1.61). Catalysed by hydroxymethylbilane synthase: hemC (LWF01_12740).
  Hydroxymethylbilane <=> Uroporphyrinogen III. Hydroxymethylbilane <=> Uroporphyrinogen III + H2O (R03165, EC 4.2.1.75). Catalysed by uroporphyrinogen III methyltransferase / synthase: LWF01_12735.
  Uroporphyrinogen III <=> Precorrin 2. 2 S-Adenosyl-L-methionine + Uroporphyrinogen III <=> 2 S-Adenosyl-L-homocysteine + Precorrin 2 (R03194, EC 2.1.1.107). Catalysed by uroporphyrinogen III methyltransferase / synthase: LWF01_12735.
  Isocitrate <=> Glyoxylate. Isocitrate <=> Succinate + Glyoxylate (R00479, EC 4.1.3.1). Catalysed by isocitrate/methylisocitrate lyase: aceA.
  3-Phospho-D-glycerate <=> 3-Phosphonooxypyruvate. 3-Phospho-D-glycerate + NAD+ <=> 3-Phosphonooxypyruvate + NADH + H+ (R01513, EC 1.1.1.95). Catalysed by D-3-phosphoglycerate dehydrogenase / 2-oxoglutarate reductase: serA (LWF01_04430).
  D-Fructose 6-phosphate <=> D-Fructose 1,6-bisphosphate. Diphosphate + D-Fructose 6-phosphate <=> Orthophosphate + D-Fructose 1,6-bisphosphate (R00764, EC 2.7.1.90). Catalysed by ATP-dependent phosphofructokinase / diphosphate-dependent phosphofructokinase: LWF01_12405.
  D-Ribose 5-phosphate <=> 5-Phospho-alpha-D-ribose 1-diphosphate. ATP + D-Ribose 5-phosphate <=> AMP + 5-Phospho-alpha-D-ribose 1-diphosphate (R01049, EC 2.7.6.1). Catalysed by ribose-phosphate pyrophosphokinase: LWF01_11605.
  L-Serine <=> O-Acetyl-L-serine. L-Serine + Acetyl-CoA <=> O-Acetyl-L-serine + CoA (R00586, EC 2.3.1.30). Catalysed by serine O-acetyltransferase: cysE (LWF01_04290), LWF01_19150.
  L-Serine <=> 5,10-Methylenetetrahydromethanopterin. L-Serine + 5,6,7,8-Tetrahydromethanopterin <=> 5,10-Methylenetetrahydromethanopterin + Glycine + H2O (R09099, EC 2.1.2.1). Catalysed by glycine hydroxymethyltransferase: glyA.
  2-Phospho-D-glycerate <=> 3-Phospho-D-glycerate (R01518, EC 5.4.2.11). Catalysed by 2,3-bisphosphoglycerate-dependent phosphoglycerate mutase: LWF01_01880.
  alpha-D-Glucose 6-phosphate <=> beta-D-Fructose 6-phosphate (R02740, EC 5.3.1.9). Catalysed by glucose-6-phosphate isomerase: LWF01_08250.
  Maleylpyruvate <=> 3-Fumarylpyruvate (R03868, EC 5.2.1.4). Catalysed by maleylpyruvate isomerase: LWF01_09210.
  4-Hydroxybenzoate <=> Phenol. 4-Hydroxybenzoate <=> Phenol + CO2 (R01238, EC 4.1.1.61). Catalysed by flavin prenyltransferase: LWF01_15080.
  Phenol <=> Catechol. Phenol + Oxygen + NADPH + H+ <=> Catechol + NADP+ + H2O (R00815, EC 1.14.13.7). Catalysed by phenol 2-monooxygenase (NADPH): LWF01_09140.
  3,4-Dihydroxybenzoate <=> 3-Carboxy-cis,cis-muconate. 3,4-Dihydroxybenzoate + Oxygen <=> 3-Carboxy-cis,cis-muconate (R01631, EC 1.13.11.3). Catalysed by protocatechuate 3,4-dioxygenase, alpha subunit: pcaG (LWF01_17735); protocatechuate 3,4-dioxygenase, beta subunit: pcaH (LWF01_17730).
  4-Hydroxybenzoate <=> 3,4-Dihydroxybenzoate. 4-Hydroxybenzoate + Oxygen + NADPH + H+ <=> 3,4-Dihydroxybenzoate + NADP+ + H2O (R01298, EC 1.14.13.2). Catalysed by p-hydroxybenzoate 3-monooxygenase: LWF01_17770.
  2,3-Dihydroxytoluene <=> 2-Hydroxy-6-keto-2,4-heptadienoate. 2,3-Dihydroxytoluene + Oxygen <=> 2-Hydroxy-6-keto-2,4-heptadienoate (R04089, EC 1.13.11.2). Catalysed by catechol 2,3-dioxygenase: LWF01_09410.
  6-Oxo-1,4,5,6-tetrahydronicotinate <=> 2-Formylglutarate. 6-Oxo-1,4,5,6-tetrahydronicotinate + 2 H2O <=> 2-Formylglutarate + Ammonia (R07984, EC 3.5.2.18). Catalysed by enamidase: LWF01_16590.
  Formaldehyde <=> Formate. Formaldehyde + NAD+ + H2O <=> Formate + NADH + H+ (R00604, EC 1.2.1.46). Catalysed by glutathione-independent formaldehyde dehydrogenase: fdhA (LWF01_13980).
  S-(Hydroxymethyl)glutathione <=> S-Formylglutathione. S-(Hydroxymethyl)glutathione + NAD+ <=> S-Formylglutathione + NADH + H+ (R06983, EC 1.1.1.284). Catalysed by S-(hydroxymethyl)glutathione dehydrogenase / alcohol dehydrogenase: LWF01_07495, LWF01_10620.
  3-Cresol <=> 2,3-Dihydroxytoluene. 3-Cresol + Oxygen + NADPH + H+ <=> 2,3-Dihydroxytoluene + NADP+ + H2O (R03566, EC 1.14.13.7). Catalysed by phenol 2-monooxygenase (NADPH): LWF01_09140.
  D-Gluconic acid <=> 6-Phospho-D-gluconate. ATP + D-Gluconic acid <=> ADP + 6-Phospho-D-gluconate (R01737, EC 2.7.1.12). Catalysed by gluconokinase: LWF01_14670.
  2-Dehydro-3-deoxy-D-gluconate <=> (4S)-4,6-Dihydroxy-2,5-dioxohexanoate. 2-Dehydro-3-deoxy-D-gluconate + NAD+ <=> (4S)-4,6-Dihydroxy-2,5-dioxohexanoate + NADH + H+ (R01542, EC 1.1.1.127). Catalysed by 2-dehydro-3-deoxy-D-gluconate 5-dehydrogenase: kduD (LWF01_09380).
  L-Aspartate 4-semialdehyde <=> (2S,4S)-4-Hydroxy-2,3,4,5-tetrahydrodipicolinate. L-Aspartate 4-semialdehyde + Pyruvate <=> (2S,4S)-4-Hydroxy-2,3,4,5-tetrahydrodipicolinate + H2O (R10147, EC 4.3.3.7). Catalysed by 4-hydroxy-tetrahydrodipicolinate synthase: dapA (LWF01_04960), LWF01_07170, LWF01_08935, LWF01_14305, dapA (LWF01_17840).
  5-Hydroxyectoine <=> (2S,3S)-2-Acetamido-3-hydroxy-4-aminobutyrate. 5-Hydroxyectoine + H2O <=> (2S,3S)-2-Acetamido-3-hydroxy-4-aminobutyrate (R13638, EC 3.5.4.44). Catalysed by ectoine hydrolase: LWF01_14565.
  3-Oxopimeloyl-CoA <=> Glutaryl-CoA. 3-Oxopimeloyl-CoA + CoA <=> Glutaryl-CoA + Acetyl-CoA (R05586, EC 2.3.1.16). Catalysed by acetyl-CoA acyltransferase: LWF01_06225.
  Xanthine <=> Urate. Xanthine + NAD+ + H2O <=> Urate + NADH + H+ (R02103, EC 1.17.1.4). Catalysed by xanthine dehydrogenase YagR molybdenum-binding subunit: LWF01_09055; xanthine dehydrogenase YagS FAD-binding subunit: LWF01_09060; xanthine dehydrogenase small subunit: LWF01_14975; xanthine dehydrogenase large subunit: xdhB (LWF01_14980); xanthine dehydrogenase YagT iron-sulfur-binding subunit: LWF01_09065.
  Urate <=> 5-Hydroxyisourate. Urate + Oxygen + H2O <=> 5-Hydroxyisourate + Hydrogen peroxide (R02106, EC 1.7.3.3). Catalysed by urate oxidase: pucL (LWF01_15100), pucL (LWF01_16870).
  5-Hydroxyisourate <=> 5-Hydroxy-2-oxo-4-ureido-2,5-dihydro-1H-imidazole-5-carboxylate. 5-Hydroxyisourate + H2O <=> 5-Hydroxy-2-oxo-4-ureido-2,5-dihydro-1H-imidazole-5-carboxylate (R06601, EC 3.5.2.17). Catalysed by 5-hydroxyisourate hydrolase: uraH (LWF01_15105).
  5-Hydroxy-2-oxo-4-ureido-2,5-dihydro-1H-imidazole-5-carboxylate <=> (S)-Allantoin. 5-Hydroxy-2-oxo-4-ureido-2,5-dihydro-1H-imidazole-5-carboxylate <=> (S)-Allantoin + CO2 (R06604, EC 4.1.1.97). Catalysed by 2-oxo-4-hydroxy-4-carboxy-5-ureidoimidazoline decarboxylase: uraD (LWF01_15110).
  (S)-Allantoin <=> Allantoate. (S)-Allantoin + H2O <=> Allantoate (R02425, EC 3.5.2.5). Catalysed by allantoinase: allB (LWF01_15205), allB (LWF01_16860).
  Allantoate <=> (S)-Ureidoglycolate + Urea. Allantoate + H2O <=> (S)-Ureidoglycolate + Urea (R02422, EC 3.5.3.4). Catalysed by allantoicase: alc (LWF01_16855).
  Ammonia <=> L-Glutamine. ATP + L-Glutamate + Ammonia <=> ADP + Orthophosphate + L-Glutamine (R00253, EC 6.3.1.2). Catalysed by glutamine synthetase: glnA (LWF01_06800), glnA (LWF01_06925), LWF01_13560.
  (S)-Ureidoglycine <=> (S)-Ureidoglycolate. (S)-Ureidoglycine + H2O <=> (S)-Ureidoglycolate + Ammonia (R05554, EC 3.5.3.26). Catalysed by (S)-ureidoglycine aminohydrolase: LWF01_15235.
  1,3,7-Trimethyluric acid <=> 3,6,8-Trimethylallantoin. 1,3,7-Trimethyluric acid + Oxygen + 2 H2O <=> 3,6,8-Trimethylallantoin + CO2 + Hydrogen peroxide (R07981, EC 1.7.3.3). Catalysed by urate oxidase: pucL.
  Acrylic acid <=> Acrylamide. Acrylic acid + Ammonia <=> Acrylamide + H2O (R05551, EC 3.5.1.4). Catalysed by amidase: LWF01_00605, LWF01_10375, LWF01_12980, LWF01_16610, LWF01_18400.
  O-Succinyl-L-homoserine + Hydrogen sulfide <=> L-Homocysteine + Succinate (R01288, EC 2.5.1.48). Catalysed by cystathionine gamma-synthase: LWF01_01270, LWF01_04555.
  Thiosulfate <=> Sulfite. Thiosulfate + Cyanide ion <=> Sulfite + Thiocyanate (R01931, EC 2.8.1.1). Catalysed by thiosulfate/3-mercaptopyruvate sulfurtransferase: LWF01_03885, LWF01_06285.
  Carbamoyl phosphate <=> Ammonia + CO2. ATP + Ammonia + HCO3- <=> ADP + Carbamoyl phosphate + H2O (R00150, EC 2.7.2.2). Catalysed by carbamate kinase: LWF01_00870.
  D-Glucose 1-phosphate <=> UDP-glucose. UTP + D-Glucose 1-phosphate <=> Diphosphate + UDP-glucose (R00289, EC 2.7.7.9). Catalysed by UTP--glucose-1-phosphate uridylyltransferase: galU (LWF01_02620).
  UDP-glucose <=> UDP-glucuronate. UDP-glucose + H2O + 2 NAD+ <=> UDP-glucuronate + 2 NADH + 2 H+ (R00286, EC 1.1.1.22). Catalysed by UDPglucose 6-dehydrogenase: LWF01_09170.
  O-Phospho-L-serine <=> L-Serine. O-Phospho-L-serine + H2O <=> L-Serine + Orthophosphate (R00582, EC 3.1.3.3). Catalysed by phosphoserine phosphatase: serB (LWF01_08105).
  Ethanol <=> Acetaldehyde. Ethanol + NAD+ <=> Acetaldehyde + NADH + H+ (R00754, EC 1.1.1.1). Catalysed by S-(hydroxymethyl)glutathione dehydrogenase / alcohol dehydrogenase: LWF01_07495, LWF01_10620.
  D-Fructose 1-phosphate <=> Glycerone phosphate. D-Fructose 1-phosphate <=> Glycerone phosphate + D-Glyceraldehyde (R02568, EC 4.1.2.13). Catalysed by fructose-bisphosphate aldolase, class II: LWF01_00355, fbaA.
  alpha-D-Glucose <=> beta-D-Glucose (R01602, EC 5.1.3.3). Catalysed by aldose 1-epimerase: LWF01_06020.
  beta-D-Glucose <=> beta-D-Glucose 6-phosphate. ATP + beta-D-Glucose <=> ADP + beta-D-Glucose 6-phosphate (R01600, EC 2.7.1.2). Catalysed by glucokinase: LWF01_07075, LWF01_07080, LWF01_15340.
  beta-D-Glucose <=> beta-D-Glucose 6-phosphate. Polyphosphate + beta-D-Glucose <=> Polyphosphate + beta-D-Glucose 6-phosphate (R02187, EC 2.7.1.63). Catalysed by polyphosphate glucokinase: LWF01_06770.
  alpha-D-Glucose <=> alpha-D-Glucose 6-phosphate. ATP + alpha-D-Glucose <=> ADP + alpha-D-Glucose 6-phosphate (R01786, EC 2.7.1.2). Catalysed by glucokinase: LWF01_07075, LWF01_07080, LWF01_15340.
  alpha-D-Glucose <=> alpha-D-Glucose 6-phosphate. Polyphosphate + alpha-D-Glucose <=> Polyphosphate + alpha-D-Glucose 6-phosphate (R02189, EC 2.7.1.63). Catalysed by polyphosphate glucokinase: LWF01_06770.
  D-Glucose 1-phosphate <=> alpha-D-Glucose 6-phosphate (R00959, EC 5.4.2.2). Catalysed by phosphoglucomutase: pgm (LWF01_14200).
  myo-Inositol <=> 2,4,6/3,5-Pentahydroxycyclohexanone. myo-Inositol + NAD+ <=> 2,4,6/3,5-Pentahydroxycyclohexanone + NADH + H+ (R01183, EC 1.1.1.18). Catalysed by myo-inositol 2-dehydrogenase / D-chiro-inositol 1-dehydrogenase: LWF01_12995, LWF01_16835.
  2,4,6/3,5-Pentahydroxycyclohexanone <=> 3D-3,5/4-Trihydroxycyclohexane-1,2-dione. 2,4,6/3,5-Pentahydroxycyclohexanone <=> 3D-3,5/4-Trihydroxycyclohexane-1,2-dione + H2O (R02782, EC 4.2.1.44). Catalysed by inosose dehydratase: LWF01_16830.
  3D-3,5/4-Trihydroxycyclohexane-1,2-dione <=> 5-Deoxy-D-glucuronate. 3D-3,5/4-Trihydroxycyclohexane-1,2-dione + H2O <=> 5-Deoxy-D-glucuronate (R08603, EC 3.7.1.22). Catalysed by 3D-(3,5/4)-trihydroxycyclohexane-1,2-dione acylhydrolase (decyclizing): iolD (LWF01_16825).
  5-Deoxy-D-glucuronate <=> 2-Deoxy-5-keto-D-gluconic acid (R08503, EC 5.3.1.30). Catalysed by 5-deoxy-glucuronate isomerase: iolB (LWF01_16820).
  2-Deoxy-5-keto-D-gluconic acid <=> 2-Deoxy-5-keto-D-gluconic acid 6-phosphate. 2-Deoxy-5-keto-D-gluconic acid + ATP <=> 2-Deoxy-5-keto-D-gluconic acid 6-phosphate + ADP (R05661, EC 2.7.1.92). Catalysed by 5-dehydro-2-deoxygluconokinase: iolC (LWF01_16810).
  Benzoyl phosphate <=> Benzoate. Benzoyl phosphate + H2O <=> Benzoate + Orthophosphate (R01421, EC 3.6.1.7). Catalysed by acylphosphatase: LWF01_09070.
  Pyridoxine <=> Pyridoxal. Pyridoxine + NADP+ <=> Pyridoxal + NADPH + H+ (R01708, EC 1.1.1.65). Catalysed by pyridoxine 4-dehydrogenase: LWF01_14915.
  Pyridoxamine <=> Pyridoxal. Pyridoxamine + H2O + Oxygen <=> Pyridoxal + Ammonia + Hydrogen peroxide (R01710, EC 1.4.3.5). Catalysed by pyridoxamine 5'-phosphate oxidase: pdxH (LWF01_02530).
  Pyridoxine <=> Pyridoxal. Pyridoxine + Oxygen <=> Pyridoxal + Hydrogen peroxide (R01711, EC 1.4.3.5). Catalysed by pyridoxamine 5'-phosphate oxidase: pdxH.
  L-Homoserine <=> O-Phospho-L-homoserine. ATP + L-Homoserine <=> ADP + O-Phospho-L-homoserine (R01771, EC 2.7.1.39). Catalysed by homoserine kinase: thrB (LWF01_10090).
  O-Phospho-L-homoserine <=> L-Threonine. O-Phospho-L-homoserine + H2O <=> L-Threonine + Orthophosphate (R01466, EC 4.2.3.1). Catalysed by threonine synthase: thrC (LWF01_09730), thrC (LWF01_10095).
  L-Threonine <=> Glycine. L-Threonine <=> Glycine + Acetaldehyde (R00751, EC 4.1.2.48). Catalysed by threonine aldolase: LWF01_05815.
  L-Homoserine <=> L-Aspartate 4-semialdehyde. L-Homoserine + NAD+ <=> L-Aspartate 4-semialdehyde + NADH + H+ (R01773, EC 1.1.1.3). Catalysed by homoserine dehydrogenase: LWF01_10100.
  L-Homoserine <=> L-Aspartate 4-semialdehyde. L-Homoserine + NADP+ <=> L-Aspartate 4-semialdehyde + NADPH + H+ (R01775, EC 1.1.1.3). Catalysed by homoserine dehydrogenase: LWF01_10100.
  L-Homoserine <=> O-Succinyl-L-homoserine. Succinyl-CoA + L-Homoserine <=> CoA + O-Succinyl-L-homoserine (R01777, EC 2.3.1.46). Catalysed by homoserine O-acetyltransferase/O-succinyltransferase: LWF01_08010.
  4-Hydroxyphenylacetate <=> 3,4-Dihydroxyphenylacetate. 4-Hydroxyphenylacetate + Oxygen + NADH + H+ <=> 3,4-Dihydroxyphenylacetate + NAD+ + H2O (R02698, EC 1.14.14.9). Catalysed by 4-hydroxyphenylacetate 3-monooxygenase: LWF01_16600, hpaB (LWF01_17785).
  N-Succinyl-LL-2,6-diaminoheptanedioate <=> LL-2,6-Diaminoheptanedioate. N-Succinyl-LL-2,6-diaminoheptanedioate + H2O <=> Succinate + LL-2,6-Diaminoheptanedioate (R02734, EC 3.5.1.18). Catalysed by succinyl-diaminopimelate desuccinylase: dapE (LWF01_10455).
  LL-2,6-Diaminoheptanedioate <=> meso-2,6-Diaminoheptanedioate (R02735, EC 5.1.1.7). Catalysed by diaminopimelate epimerase: dapF (LWF01_05025).
  meso-2,6-Diaminoheptanedioate <=> L-Lysine. meso-2,6-Diaminoheptanedioate <=> L-Lysine + CO2 (R00451, EC 4.1.1.20). Catalysed by diaminopimelate decarboxylase: lysA (LWF01_05725), lysA (LWF01_10105).
  2-Carboxy-2,5-dihydro-5-oxofuran-2-acetate <=> 3-Carboxy-cis,cis-muconate (R03307, EC 5.5.1.2). Catalysed by 3-carboxy-cis,cis-muconate cycloisomerase: LWF01_17740.
  2-Carboxy-2,5-dihydro-5-oxofuran-2-acetate <=> 2-Oxo-2,3-dihydrofuran-5-acetate. 2-Carboxy-2,5-dihydro-5-oxofuran-2-acetate <=> 2-Oxo-2,3-dihydrofuran-5-acetate + CO2 (R03470, EC 4.1.1.44). Catalysed by 4-carboxymuconolactone decarboxylase: LWF01_14990.
  D-Allose 6-phosphate <=> D-Allulose 6-phosphate (R09030, EC 5.3.1.6). Catalysed by ribose 5-phosphate isomerase B: LWF01_09750, LWF01_14635, LWF01_18490.
  3-Hydroxy-3-(4-methylpent-3-en-1-yl)glutaryl-CoA <=> 7-Methyl-3-oxo-6-octenoyl-CoA. 3-Hydroxy-3-(4-methylpent-3-en-1-yl)glutaryl-CoA <=> 7-Methyl-3-oxo-6-octenoyl-CoA + Acetate (R08090, EC 4.1.3.4). Catalysed by hydroxymethylglutaryl-CoA lyase: LWF01_00025.
  7-Methyl-3-oxo-6-octenoyl-CoA <=> 5-Methylhex-4-enoyl-CoA + Acetyl-CoA. 7-Methyl-3-oxo-6-octenoyl-CoA + CoA <=> 5-Methylhex-4-enoyl-CoA + Acetyl-CoA (R08091, EC 2.3.1.16). Catalysed by acetyl-CoA acyltransferase: LWF01_06225.
  (2E)-5-Methylhexa-2,4-dienoyl-CoA <=> 3-Hydroxy-5-methylhex-4-enoyl-CoA. (2E)-5-Methylhexa-2,4-dienoyl-CoA + H2O <=> 3-Hydroxy-5-methylhex-4-enoyl-CoA (R08093, EC 4.2.1.17). Catalysed by enoyl-CoA hydratase: LWF01_11845.
  5-Methyl-3-oxo-4-hexenoyl-CoA <=> 3-Methylcrotonyl-CoA. 5-Methyl-3-oxo-4-hexenoyl-CoA + CoA <=> 3-Methylcrotonyl-CoA + Acetyl-CoA (R08095, EC 2.3.1.16). Catalysed by acetyl-CoA acyltransferase: LWF01_06225.
  O-Phospho-L-serine <=> 3-Phosphonooxypyruvate. O-Phospho-L-serine + 2-Oxoglutarate <=> 3-Phosphonooxypyruvate + L-Glutamate (R04173, EC 2.6.1.52). Catalysed by phosphoserine aminotransferase: serC (LWF01_02525).
  2,3,4,5-Tetrahydrodipicolinate <=> (2S,4S)-4-Hydroxy-2,3,4,5-tetrahydrodipicolinate. 2,3,4,5-Tetrahydrodipicolinate + NAD+ + H2O <=> (2S,4S)-4-Hydroxy-2,3,4,5-tetrahydrodipicolinate + NADH + H+ (R04198, EC 1.17.1.8). Catalysed by 4-hydroxy-tetrahydrodipicolinate reductase: dapB (LWF01_04940).
  2,3,4,5-Tetrahydrodipicolinate <=> (2S,4S)-4-Hydroxy-2,3,4,5-tetrahydrodipicolinate. 2,3,4,5-Tetrahydrodipicolinate + NADP+ + H2O <=> (2S,4S)-4-Hydroxy-2,3,4,5-tetrahydrodipicolinate + NADPH + H+ (R04199, EC 1.17.1.8). Catalysed by 4-hydroxy-tetrahydrodipicolinate reductase: dapB.
  2,3,4,5-Tetrahydrodipicolinate <=> N-Succinyl-2-L-amino-6-oxoheptanedioate. Succinyl-CoA + 2,3,4,5-Tetrahydrodipicolinate + H2O <=> CoA + N-Succinyl-2-L-amino-6-oxoheptanedioate (R04365, EC 2.3.1.117). Catalysed by 2,3,4,5-tetrahydropyridine-2,6-dicarboxylate N-succinyltransferase: dapD (LWF01_10460).
  N-Succinyl-LL-2,6-diaminoheptanedioate <=> N-Succinyl-2-L-amino-6-oxoheptanedioate. N-Succinyl-LL-2,6-diaminoheptanedioate + 2-Oxoglutarate <=> N-Succinyl-2-L-amino-6-oxoheptanedioate + L-Glutamate (R04475, EC 2.6.1.17). Catalysed by acetylornithine/N-succinyldiaminopimelate aminotransferase: LWF01_05185; N-succinyldiaminopimelate aminotransferase: LWF01_10200.
  3-Sulfocatechol <=> 2-Hydroxymuconate. 3-Sulfocatechol + Oxygen + H2O <=> 2-Hydroxymuconate + Sulfite (R07795, EC 1.13.11.2). Catalysed by catechol 2,3-dioxygenase: LWF01_09410.
  Chloroacetaldehyde <=> Chloroacetic acid. Chloroacetaldehyde + NAD+ + H2O <=> Chloroacetic acid + NADH + H+ (R05286, EC 1.2.1.3). Catalysed by aldehyde dehydrogenase (NAD+): LWF01_01105, LWF01_01310, LWF01_02155.
  Chloroacetic acid <=> Glycolate. Chloroacetic acid + H2O <=> Glycolate + Hydrochloric acid (R05287, EC 3.8.1.2, 3.8.1.3). Catalysed by 2-haloacid dehalogenase: LWF01_16445; haloacetate dehalogenase: LWF01_13740.
  trans-3-Chloro-2-propene-1-ol <=> trans-3-Chloroallyl aldehyde. trans-3-Chloro-2-propene-1-ol + NAD+ <=> trans-3-Chloroallyl aldehyde + NADH + H+ (R05233, EC 1.1.1.1). Catalysed by S-(hydroxymethyl)glutathione dehydrogenase / alcohol dehydrogenase: LWF01_07495, LWF01_10620.
  trans-3-Chloroallyl aldehyde <=> trans-3-Chloroacrylic acid. trans-3-Chloroallyl aldehyde + H2O <=> trans-3-Chloroacrylic acid + 2 H+ (R05237, EC 1.2.1.3). Catalysed by aldehyde dehydrogenase (NAD+): LWF01_01105, LWF01_01310, LWF01_02155.
  cis-3-Chloro-2-propene-1-ol <=> cis-3-Chloroallyl aldehyde. cis-3-Chloro-2-propene-1-ol + NAD+ <=> cis-3-Chloroallyl aldehyde + NADH + H+ (R05234, EC 1.1.1.1). Catalysed by S-(hydroxymethyl)glutathione dehydrogenase / alcohol dehydrogenase: LWF01_07495, LWF01_10620.
  cis-3-Chloroallyl aldehyde <=> cis-3-Chloroacrylic acid. cis-3-Chloroallyl aldehyde + H2O <=> cis-3-Chloroacrylic acid + 2 H+ (R05238, EC 1.2.1.3). Catalysed by aldehyde dehydrogenase (NAD+): LWF01_01105, LWF01_01310, LWF01_02155.
  3-Vinylcatechol <=> 2-Hydroxy-6-oxoocta-2,4,7-trienoate. 3-Vinylcatechol + Oxygen <=> 2-Hydroxy-6-oxoocta-2,4,7-trienoate (R05404, EC 1.13.11.2). Catalysed by catechol 2,3-dioxygenase: LWF01_09410.
  Benzoylacetyl-CoA <=> Benzoyl-CoA. Benzoylacetyl-CoA + CoA <=> Benzoyl-CoA + Acetyl-CoA (R05506, EC 2.3.1.16). Catalysed by acetyl-CoA acyltransferase: LWF01_06225.
  Phenylpropanoate <=> cis-3-(Carboxy-ethyl)-3,5-cyclo-hexadiene-1,2-diol. Phenylpropanoate + Oxygen + NADH + H+ <=> cis-3-(Carboxy-ethyl)-3,5-cyclo-hexadiene-1,2-diol + NAD+ (R06782, EC 1.14.12.19). Catalysed by 3-phenylpropionate/trans-cinnamate dioxygenase ferredoxin reductase component: LWF01_00480, LWF01_15140; 3-phenylpropionate/trans-cinnamate dioxygenase ferredoxin component: LWF01_08195.
  4-Chlorocatechol <=> 5-Chloro-2-hydroxymuconic semialdehyde. 4-Chlorocatechol + Oxygen <=> 5-Chloro-2-hydroxymuconic semialdehyde (R05406, EC 1.13.11.2). Catalysed by catechol 2,3-dioxygenase: LWF01_09410.
  2-Carboxybenzaldehyde <=> Phthalate. 2-Carboxybenzaldehyde + NAD+ + H2O <=> Phthalate + NADH + H+ (R05643, EC 1.2.1.78). Catalysed by 2-formylbenzoate dehydrogenase: LWF01_16535.
  1-Hydroxymethylnaphthalene <=> 1-Naphthaldehyde. 1-Hydroxymethylnaphthalene + NAD+ <=> 1-Naphthaldehyde + NADH + H+ (R06917, EC 1.1.1.1). Catalysed by S-(hydroxymethyl)glutathione dehydrogenase / alcohol dehydrogenase: LWF01_07495, LWF01_10620.
  (2-Naphthyl)methanol <=> 2-Naphthaldehyde. (2-Naphthyl)methanol + NAD+ <=> 2-Naphthaldehyde + NADH + H+ (R06927, EC 1.1.1.1). Catalysed by S-(hydroxymethyl)glutathione dehydrogenase / alcohol dehydrogenase: LWF01_07495, LWF01_10620.
  2-Phenylacetamide <=> Phenylacetic acid. 2-Phenylacetamide + H2O <=> Phenylacetic acid + Ammonia (R02540, EC 3.5.1.4). Catalysed by amidase: LWF01_00605, LWF01_10375, LWF01_12980, LWF01_16610, LWF01_18400.
  Benzamide <=> Benzoate. Benzamide + H2O <=> Benzoate + Ammonia (R05590, EC 3.5.1.4). Catalysed by amidase: LWF01_00605, LWF01_10375, LWF01_12980, LWF01_16610, LWF01_18400.
  Trinitrotoluene <=> 4-Hydroxylamino-2,6-dinitrotoluene. Trinitrotoluene + 2 NADPH + 2 H+ <=> 4-Hydroxylamino-2,6-dinitrotoluene + 2 NADP+ + H2O (R08014, EC 1.-.-.-). Catalysed by N-ethylmaleimide reductase: LWF01_10860.
  Trinitrotoluene <=> 4-Hydroxylamino-2,6-dinitrotoluene. Trinitrotoluene + 2 NADH + 2 H+ <=> 4-Hydroxylamino-2,6-dinitrotoluene + 2 NAD+ + H2O (R08017, EC 1.-.-.-). Catalysed by N-ethylmaleimide reductase: LWF01_10860.
  Trinitrotoluene <=> 2-Hydroxylamino-4,6-dinitrotoluene. Trinitrotoluene + 2 NADH + 2 H+ <=> 2-Hydroxylamino-4,6-dinitrotoluene + 2 NAD+ + H2O (R08042, EC 1.-.-.-). Catalysed by N-ethylmaleimide reductase: LWF01_10860.
  L-Fuconate <=> 2-Dehydro-3-deoxy-L-fuconate. L-Fuconate <=> 2-Dehydro-3-deoxy-L-fuconate + H2O (R03688, EC 4.2.1.68). Catalysed by L-fuconate dehydratase: LWF01_14765.
  1D-chiro-Inositol <=> 1-Keto-D-chiro-inositol. 1D-chiro-Inositol + NAD+ <=> 1-Keto-D-chiro-inositol + NADH + H+ (R09951, EC 1.1.1.369). Catalysed by myo-inositol 2-dehydrogenase / D-chiro-inositol 1-dehydrogenase: LWF01_12995, LWF01_16835.
  Methanesulfonic acid <=> Sulfite. Methanesulfonic acid + Reduced FMN + Oxygen <=> FMN + Sulfite + H2O + Formaldehyde (R10206, EC 1.14.14.34, 1.14.14.5). Catalysed by FMN reductase: LWF01_18810.
  2-Aminoethylphosphonate <=> Phosphonoacetaldehyde. 2-Aminoethylphosphonate + Oxygen + H2O <=> Phosphonoacetaldehyde + Ammonia + Hydrogen peroxide (R13389, EC 1.5.3.27). Catalysed by 2-(methylaminoethyl)phosphonate oxidase: LWF01_09350, LWF01_16325.
  3,24-Dioxocholest-4-en-26-oyl-CoA <=> 3-Oxochol-4-en-24-oyl-CoA. 3,24-Dioxocholest-4-en-26-oyl-CoA + CoA <=> 3-Oxochol-4-en-24-oyl-CoA + Propanoyl-CoA (R13467, EC 2.3.1.16). Catalysed by acetyl-CoA acyltransferase: LWF01_06225.
  3,22-Dioxochol-4-en-24-oyl-CoA <=> 3-Oxopregnene-20-carboxyl-CoA. 3,22-Dioxochol-4-en-24-oyl-CoA + CoA <=> 3-Oxopregnene-20-carboxyl-CoA + Acetyl-CoA (R13471, EC 2.3.1.16). Catalysed by acetyl-CoA acyltransferase: LWF01_06225.
  3-[(3aS,4S,5R,7aS)-5-Hydroxy-7a-methyl-1-oxooctahydro-1H-inden-4-yl]-3-oxopropanoyl-CoA <=> (3aS,4S,5R,7aS)-5-Hydroxy-7a-methyl-1-oxooctahydro-1H-indene-4-carboxyl-CoA + Acetyl-CoA. 3-[(3aS,4S,5R,7aS)-5-Hydroxy-7a-methyl-1-oxooctahydro-1H-inden-4-yl]-3-oxopropanoyl-CoA + CoA <=> (3aS,4S,5R,7aS)-5-Hydroxy-7a-methyl-1-oxooctahydro-1H-indene-4-carboxyl-CoA + Acetyl-CoA (R13479, EC 2.3.1.16). Catalysed by acetyl-CoA acyltransferase: LWF01_06225.
  9-Carboxy-6-methyl-3,7-dioxononanoyl-CoA <=> 7-Carboxy-4-methyl-5-oxoheptanoyl-CoA. 9-Carboxy-6-methyl-3,7-dioxononanoyl-CoA + CoA <=> 7-Carboxy-4-methyl-5-oxoheptanoyl-CoA + Acetyl-CoA (R13483, EC 2.3.1.16). Catalysed by acetyl-CoA acyltransferase: LWF01_06225.

[Other genes on the map]
  kduI (LWF01_09385): (GenBank) 5-dehydro-4-deoxy-D-glucuronate isomerase [K01815; EC 5.3.1.17]
  LWF01_15145: 2Fe-2S iron-sulfur cluster-binding protein [K04755]
  LWF01_16565: enoyl-CoA hydratase/isomerase family protein [K28232; EC 4.2.1.-]

[Modules complete in this genome]
  Pentose phosphate pathway (Pentose phosphate cycle) (M00004)
  Pentose phosphate pathway, oxidative phase, glucose-6P => ribulose-5P (M00006)
  Pentose phosphate pathway, non-oxidative phase, fructose-6P => ribose-5P (M00007)
  Methylcitrate cycle (M00982)
